One subsystem of S19_minglc_871_04-11-2021 (andreas-wagner-uzh/community-assembly-2022), a genome-scale metabolic model of an organism or community that the file does not name: 6 reactions.
The model file names no subsystems; reactions are grouped by the subsystem or pathway that their identifiers have in BiGG, VMH, KEGG or MetaCyc, so a group may be only a fragment of its pathway.

1. S-Adenosyl-L-homocysteine hydrolase
   H2O + S-Adenosyl-homocysteine → Homocysteine + adn  (cytosol)

2. (R)-2-Hydroxyacid:NAD+ oxidoreductase
   NAD + (S)-3-Sulfolactate ⇌ NADH + H+ + 3-Sulfopyruvate  (cytosol)

3. (R)-2-hydroxyacid:NAD+ oxidoreductase
   NAD + (2R)-3-Sulfolactate ⇌ NADH + H+ + 3-Sulfopyruvate  (cytosol)

4. L-Cysteine L-homocysteine-lyase (deaminating)
   H2O + L-Cysteine ⇌ NH3 + Pyruvate + H2S  (cytosol)

5. Acetyl-CoA:L-homoserine O-acetyltransferase
   Acetyl-CoA + hom-L → CoA + O-Acetyl-L-homoserine  (cytosol)

6. O-Acetyl-L-homoserine succinate-lyase (adding cysteine)
   L-Cysteine + O-Acetyl-L-homoserine → Acetate + (2R)-2-azaniumyl-4-{[(2R)-2-azaniumyl-2-carboxylatoethyl]sulfanyl}butanoate  (cytosol)

Subsystem: Cysteine and methionine metabolism